Lactobacillus brevis strain D7 (Tjmoutinho/Lactobacillus): Nicotinate and nicotinamide metabolism
Organism: Levilactobacillus brevis
13 reactions and 10 genes.
The model file names no subsystems; reactions are grouped by the subsystem or pathway that their identifiers have in BiGG, VMH, KEGG or MetaCyc, so a group may be only a fragment of its pathway.

1. ATP:NAD+ 2'-phosphotransferase (rxn00077_c), EC 2.7.1.23
   ATP + NAD ⇌ NADP + ADP + H+  (cytosol)
   Genes: 1580_._148_._peg_._1680

2. 2,6-dihydroxypseudooxynicotinehydrolase (rxn07346_c), EC 3.7.1.-, 3.7.1.19
   H2O + 2,6-Dihydroxypseudooxynicotine ⇌ H+ + 2,6-Dihydroxypyridine + 4-Methylaminobutyrate  (cytosol)
   Genes: 1580_._148_._peg_._545

3. Nicotinate D-ribonucleotide phosphohydrolase (rxn02400_c), EC 3.1.3.5
   H2O + Nicotinate ribonucleotide → Phosphate + Nicotinate D-ribonucleoside  (cytosol)
   Genes: 1580_._148_._peg_._57

4. Nicotinate D-ribonucleoside:orthophosphate ribosyltransferase (rxn01647_c), EC 2.4.2.1
   Phosphate + Nicotinate D-ribonucleoside ⇌ H+ + Niacin + Ribose 1-phosphate  (cytosol)
   Genes: 1580_._148_._peg_._1857

5. Nicotinate D-ribonucleotide:diphosphate phosphoribosyltransferase (rxn01265_c), EC 2.4.2.11
   PPi + Nicotinate ribonucleotide ⇌ PRPP + Niacin  (cytosol)
   Genes: 1580_._148_._peg_._645

6. Nicotinate-nucleotide:pyrophosphate phosphoribosyltransferase (carboxylating) (rxn02402_c), EC 2.4.2.19
   H+ + PRPP + Quinolinate → CO2 + PPi + Nicotinate ribonucleotide  (cytosol)
   Genes: 1580_._148_._peg_._1896

7. ATP:nicotinamide-nucleotide adenylyltransferase (rxn02155_c), EC 2.7.7.1, 2.7.7.18
   ATP + Nicotinate ribonucleotide ⇌ PPi + Deamido-NAD  (cytosol)
   Genes: 1580_._148_._peg_._1101 or 1580_._148_._peg_._1101

8. deamido-NAD+:ammonia ligase (AMP-forming) (rxn00138_c), EC 6.3.1.5, 6.3.5.1
   ATP + NH3 + Deamido-NAD → NAD + PPi + AMP + 2 H+  (cytosol)
   Genes: 1580_._148_._peg_._646

9. N-Ribosylnicotinamide:orthophosphate ribosyltransferase (rxn01646_c), EC 2.4.2.1
   Phosphate + N-Ribosylnicotinamide ⇌ H+ + Nicotinamide + Ribose 1-phosphate  (cytosol)
   Genes: 1580_._148_._peg_._1857

10. Nicotinamide amidohydrolase (rxn00938_c), EC 3.5.1.19, 3.5.1.4
   H2O + Nicotinamide → NH3 + Niacin  (cytosol)
   Genes: 1580_._148_._peg_._294

11. Nicotinamide ribonucleotide phosphohydrolase (rxn01670_c), EC 3.1.3.5
   H2O + Nicotinamide ribonucleotide → Phosphate + N-Ribosylnicotinamide  (cytosol)
   Genes: 1580_._148_._peg_._57

12. ATP:N-ribosylnicotinamide 5'-phosphotransferase (rxn01671_c), EC 2.7.1.22
   ATP + N-Ribosylnicotinamide ⇌ ADP + H+ + Nicotinamide ribonucleotide  (cytosol)
   Genes: 1580_._148_._peg_._1534

13. ATP:nicotinamide-nucleotide adenylyltransferase (rxn00105_c), EC 2.7.7.1, 2.7.7.18
   ATP + Nicotinamide ribonucleotide ⇌ NAD + PPi  (cytosol)
   Genes: 1580_._148_._peg_._1101

Genes: 1580_._148_._peg_._57, 1580_._148_._peg_._1896, 1580_._148_._peg_._294, 1580_._148_._peg_._1101, 1580_._148_._peg_._1857, 1580_._148_._peg_._645, 1580_._148_._peg_._1534, 1580_._148_._peg_._1680, 1580_._148_._peg_._545, 1580_._148_._peg_._646